Pyruvate metabolism in Pseudomonas putida KT2440
Subsystem of AGORA2 Pseudomonas putida KT2440, a genome-scale metabolic model of Pseudomonas putida KT2440, version 2.01. It holds 18 reactions and 32 genes.
Reactions are grouped by the subsystem they have in other AGORA2 strains.

- Aminoacetaldehyde + H2O + NAD+ <-> Glycine + 2 H+ + NADH in the cytoplasm. aldehyde dehydrogenase (aminoacetaldehyde, nad[c]) (EC 1.2.1.3), encoded by PP_5278 or PP_2680 or PP_3463 or PP_2487 or PP_0545 or PP_5120 or PP_2589 or PP_0708 or PP_3646 or PP_1948.
- Acetyl-CoA + Carboxybiotin-carboxyl-carrier protein -> Holocarboxylase (biotin covalent bound to Lys residue of apoC) + Malonyl-CoA in the cytoplasm. Acetyl-CoA:carbon-dioxide ligase (ADP-forming) (EC 6.4.1.2), encoded by PP_1607 and PP_1996.
- Acetate + ATP <-> Acetyl phosphate + ADP in the cytoplasm. acetate kinase (EC 2.7.2.1), no gene assigned.
- Acetyl-CoA + phosphate <-> Acetyl phosphate + CoA in the cytoplasm. phosphotransacetylase (EC 2.3.1.8), encoded by PP_0774.
- CO2 + NADH + Succinyl-CoA -> 2-Oxoglutarate + CoA + NAD+ in the cytoplasm. 2-Oxogluterate synthase (EC 1.2.4.2, 1.8.1.4, 2.3.1.61), encoded by PP_4189 or PP_4187 or PP_4188.
- D-Glyceraldehyde + H+ + NADH <-> Glycerol + NAD+ in the cytoplasm. alcohol dehydrogenase (glycerol) (EC 1.1.1.1), encoded by PP_3839 or PP_2426 or PP_2049 or PP_4760 or PP_2650 or PP_2803 or PP_2682.
- butanol + NAD+ <-> Butanal + H+ + NADH in the cytoplasm. alcohol dehydrogenase (butanol) (EC 1.1.1.-), encoded by unknown gene and PP_2492.
- H2O + (S)-lactaldehyde + NAD+ -> 2 H+ + L-lactate + NADH in the cytoplasm. Lactaldehyde Dehydrogenase (EC 1.2.1.22), encoded by PP_2694 or PP_5258.
- 2 Ferricytochrome c + L-lactate -> 2 Ferrocytochrome C + 2 H+ + Pyruvate in the cytoplasm. L-Lactate dehydrogenase, irreversible, encoded by PP_4736.
- D-lactate + NAD+ <-> H+ + NADH + Pyruvate in the cytoplasm. D-Lactate Dehydrogenase (EC 1.1.1.28), encoded by PP_1649.
- L-lactate + Ubiquinone-8 -> Pyruvate + Ubiquinol-8 in the cytoplasm. L-Lactate dehydrogenase (ubiquinone) (EC 1.1.2.3), encoded by PP_4736.
- L-lactate + Menaquinone 8 -> Menaquinol 8 + Pyruvate in the cytoplasm. L-Lactate dehydrogenase (menaquinone) (EC 1.1.2.3), encoded by PP_4736.
- L-malate + NADP+ -> CO2 + NADPH + Pyruvate in the cytoplasm. Malic Enzyme (NADP) (EC 1.1.1.40), encoded by PP_5085.
- H+ + Oxaloacetate + phosphate <-> CO2 + H2O + Phosphoenolpyruvate in the cytoplasm. phosphoenolpyruvate carboxylase, reversible (EC 4.1.1.31), encoded by PP_1505.
- 2 Ferricytochrome c + D-lactate -> 2 Ferrocytochrome C + 2 H+ + Pyruvate in the cytoplasm. D-Lactate dehydrogenase irreversible (EC 1.1.2.4, 1.1.2.5), encoded by PP_1649.
- H2O + (R)-S-lactoylglutathionate(1-) -> Reduced glutathione + H+ + D-lactate in the cytoplasm. Hydroxyacylglutathione Hydrolase (EC 3.1.2.6), encoded by PP_4144.
- Reduced glutathione + methylglyoxal -> (R)-S-lactoylglutathionate(1-) in the cytoplasm. Lactoylglutathione Lyase (EC 4.4.1.5), encoded by PP_3766.
- D-lactate + Ubiquinone-8 -> Pyruvate + Ubiquinol-8 in the cytoplasm. D-lactate dehydrogenase (EC 1.1.2.4), encoded by PP_1649.

Genes: PP_5278, PP_2680, PP_3463, PP_2487, PP_0545, PP_5120, PP_2589, PP_0708, PP_3646, PP_1948, PP_1607, PP_1996, PP_4189, PP_4187, PP_4188, PP_3839, PP_2426, PP_2049, PP_4760, PP_2650, PP_2803, PP_2682, PP_2492, PP_1649, PP_4144, PP_2694, PP_5258, PP_3766, PP_4736, PP_5085, PP_1505, PP_0774